Pathway: Teichoic acid biosynthesis - Yersinia pseudotuberculosis ATCC 6904
KEGG pathway ypq00552
Organism: Yersinia pseudotuberculosis ATCC 6904 (Prokaryotes > Bacteria > Enterobacteria > Yersinia)
Projected from a reference pathway through KEGG orthologs, so not all of it need apply to this organism.
Class: Metabolism > Glycan biosynthesis and metabolism

[Reactions]
* di-trans,poly-cis-Undecaprenyl diphosphate => di-trans,poly-cis-Undecaprenyl phosphate. di-trans,poly-cis-Undecaprenyl diphosphate + H2O <=> di-trans,poly-cis-Undecaprenyl phosphate + Orthophosphate (R05627, EC 3.6.1.27). Catalysed by undecaprenyl-diphosphatase: uppP (DJ40_3012); undecaprenyl-diphosphatase: DJ40_873.
* UDP-N-acetyl-D-glucosamine + di-trans,poly-cis-Undecaprenyl phosphate => N-Acetyl-alpha-D-glucosaminyl-diphospho-ditrans,octacis-undecaprenol. UDP-N-acetyl-D-glucosamine + di-trans,poly-cis-Undecaprenyl phosphate <=> N-Acetyl-alpha-D-glucosaminyl-diphospho-ditrans,octacis-undecaprenol + UMP (R12859, EC 2.7.8.33). Catalysed by UDP-GlcNAc:undecaprenyl-phosphate/decaprenyl-phosphate GlcNAc-1-phosphate transferase: wecA (DJ40_2256).
